Pathway: Metabolic pathways - Pseudomonas sp. StFLB209 (part 6 of 10)
KEGG pathway pses01100
Organism: Pseudomonas sp. StFLB209 (Prokaryotes > Bacteria > other Gammaproteobacteria > Pseudomonas)
Projected from a reference pathway through KEGG orthologs, so not all of it need apply to this organism.

## Lysine degradation, bacteria, L-lysine => D-lysine => succinate (module M00960, partly present)
Step 6: (S)-2,3,4,5-Tetrahydropyridine-2-carboxylate <=> L-2-Aminoadipate 6-semialdehyde. Reaction R02317. No gene is listed for this step.
Step 7: L-2-Aminoadipate 6-semialdehyde <=> L-2-Aminoadipate (R13037). Catalysed by L-aminoadipate-semialdehyde dehydrogenase: PSCI_3358.
Step 8: L-2-Aminoadipate <=> 2-Oxoadipate. L-2-Aminoadipate + 2-Oxoglutarate <=> 2-Oxoadipate + L-Glutamate (R01939, EC 2.6.1.39). Catalysed by 2-aminoadipate transaminase: PSCI_3685; 2-aminoadipate transaminase: PSCI_3356.
Step 9: 2-Oxoadipate <=> (R)-2-Hydroxyglutarate. 2-Oxoadipate + Oxygen <=> (R)-2-Hydroxyglutarate + CO2 (R13011, EC 1.13.11.93). Catalysed by 2-oxoadipate dioxygenase/decarboxylase: PSCI_3355.
Step 10: (R)-2-Hydroxyglutarate <=> 2-Oxoglutarate (R13036, EC 1.1.-.-). Catalysed by (R)-2-hydroxyglutarate dehydrogenase: PSCI_4720.
Step 11: 2-Oxoglutarate <=> Succinate. Reaction R12216. No gene is listed for this step.

## NAD biosynthesis, tryptophan => quinolinate => NAD (module M00912, partly present)
Step 1: L-Tryptophan <=> L-Formylkynurenine. L-Tryptophan + Oxygen <=> L-Formylkynurenine (R00678, EC 1.13.11.11). Catalysed by tryptophan 2,3-dioxygenase: PSCI_0276.
Step 2: L-Formylkynurenine <=> L-Kynurenine. L-Formylkynurenine + H2O <=> Formate + L-Kynurenine (R01959, EC 3.5.1.9). Catalysed by arylformamidase: kynB (PSCI_0278).
Step 3: L-Kynurenine <=> 3-Hydroxy-L-kynurenine. Reaction R01960. No gene is listed for this step.
Step 4: 3-Hydroxy-L-kynurenine <=> 3-Hydroxyanthranilate. 3-Hydroxy-L-kynurenine + H2O <=> 3-Hydroxyanthranilate + L-Alanine (R02668, EC 3.7.1.3). Catalysed by kynureninase: PSCI_0277.
Step 5: 3-Hydroxyanthranilate <=> 2-Amino-3-carboxymuconate semialdehyde. Reaction R02665. No gene is listed for this step.
Step 6: 2-Amino-3-carboxymuconate semialdehyde <=> Quinolinate. Quinolinate + H2O <=> 2-Amino-3-carboxymuconate semialdehyde (R04293). Non-enzymatic.
Step 7: Quinolinate <=> Nicotinate D-ribonucleotide. Reaction R03348 (PSCI_2779), as in step 3 of module M00115.
Step 8: Nicotinate D-ribonucleotide <=> Deamino-NAD+. Reaction R03005 (nadD, PSCI_4522), as in step 4 of module M00115.
Step 9: Deamino-NAD+ <=> NAD+. Reaction R00189 (nadE), as in step 5 of module M00115.

## Glyoxylate cycle (module M00012, partly present)
Step 1: Acetyl-CoA + Oxaloacetate <=> Citrate. Reaction R00351 (gltA, PSCI_4834), as in step 1 of module M00009.
Step 2: Citrate <=> cis-Aconitate. Reaction R01325 (acnA, PSCI_5519), as in step 2 of module M00009.
Step 3: cis-Aconitate <=> Isocitrate. Reaction R01900 (acnA, PSCI_5519), as in step 2 of module M00009.
Step 4: Isocitrate <=> Glyoxylate. Isocitrate <=> Succinate + Glyoxylate (R00479, EC 4.1.3.1). Catalysed by isocitrate/methylisocitrate lyase: PSCI_5422.
Step 5: Acetyl-CoA + Glyoxylate <=> (S)-Malate. (S)-Malate + CoA <=> Acetyl-CoA + H2O + Glyoxylate (R00472, EC 2.3.3.9). Catalysed by malate synthase: PSCI_1301, PSCI_3579.
Step 6: (S)-Malate <=> Oxaloacetate. Reaction R00342. No gene is listed for this step.

## Trehalose biosynthesis, D-glucose-1P => trehalose (module M00565, partly present)
Step 1: D-Glucose 1-phosphate <=> ADP-glucose. Reaction R00948. No gene is listed for this step.
Step 2: ADP-glucose <=> Amylose. ADP-glucose + Amylose <=> ADP + Amylose (R02421, EC 2.4.1.21). Catalysed by starch synthase: glgA (PSCI_4371).
Step 3: Amylose <=> Starch (R02110, EC 2.4.1.18). Catalysed by 1,4-alpha-glucan branching enzyme: glgB (PSCI_3999).
Step 4: Starch <=> Maltodextrin. Starch + n H2O <=> (n+1) Maltodextrin (R11261, EC 3.2.1.68). Catalysed by isoamylase: PSCI_4366.
Step 5: Maltodextrin <=> 1-alpha-D-[(1->4)-alpha-D-Glucosyl](n-1)-alpha-D-glucopyranoside (R01824, EC 5.4.99.15). Catalysed by (1->4)-alpha-D-glucan 1-alpha-D-glucosylmutase: PSCI_4368.
Step 6: 1-alpha-D-[(1->4)-alpha-D-Glucosyl](n-1)-alpha-D-glucopyranoside <=> alpha,alpha-Trehalose. 1-alpha-D-[(1->4)-alpha-D-Glucosyl](n-1)-alpha-D-glucopyranoside + H2O <=> alpha,alpha-Trehalose + Maltodextrin (R11256, EC 3.2.1.141). Catalysed by maltooligosyltrehalose trehalohydrolase: PSCI_4370.

## ADP-LDmanHep biosynthesis, sedoheptulose-7P => ADP-LDmanHep (module M00064, partly present)
Step 1: Sedoheptulose 7-phosphate <=> D-glycero-beta-D-manno-Heptose 7-phosphate (R05645, EC 5.3.1.28). Catalysed by D-sedoheptulose 7-phosphate isomerase: PSCI_2845.
Step 2: D-glycero-beta-D-manno-Heptose 7-phosphate <=> D-glycero-beta-D-manno-Heptose 1,7-bisphosphate. ATP + D-glycero-beta-D-manno-Heptose 7-phosphate <=> ADP + D-glycero-beta-D-manno-Heptose 1,7-bisphosphate (R05646, EC 2.7.1.167). Catalysed by D-beta-D-heptose 7-phosphate kinase / D-beta-D-heptose 1-phosphate adenosyltransferase: PSCI_2326.
Step 3: D-glycero-beta-D-manno-Heptose 1,7-bisphosphate <=> D-glycero-beta-D-manno-Heptose 1-phosphate. D-glycero-beta-D-manno-Heptose 1,7-bisphosphate + H2O <=> D-glycero-beta-D-manno-Heptose 1-phosphate + Orthophosphate (R05647, EC 3.1.3.82). Catalysed by D-glycero-D-manno-heptose 1,7-bisphosphate phosphatase: PSCI_1699.
Step 4: D-glycero-beta-D-manno-Heptose 1-phosphate <=> ADP-D-glycero-beta-D-manno-heptose. ATP + D-glycero-beta-D-manno-Heptose 1-phosphate <=> Diphosphate + ADP-D-glycero-beta-D-manno-heptose (R05644, EC 2.7.7.70). Catalysed by D-beta-D-heptose 7-phosphate kinase / D-beta-D-heptose 1-phosphate adenosyltransferase: PSCI_2326.
Step 5: ADP-D-glycero-beta-D-manno-heptose <=> ADP-L-glycero-beta-D-manno-heptose. Reaction R05176. No gene is listed for this step.

## Tyrosine degradation, tyrosine => homogentisate (module M00044, partly present)
Step 1: L-Tyrosine <=> 3-(4-Hydroxyphenyl)pyruvate. L-Tyrosine + 2-Oxoglutarate <=> 3-(4-Hydroxyphenyl)pyruvate + L-Glutamate (R00734, EC 2.6.1.1, 2.6.1.57, 2.6.1.9). Catalysed by aspartate aminotransferase: PSCI_0119, PSCI_4456, aata3; histidinol-phosphate aminotransferase: PSCI_2827; aromatic-amino-acid transaminase: PSCI_1339, PSCI_3803.
Step 2: 3-(4-Hydroxyphenyl)pyruvate <=> Homogentisate. 3-(4-Hydroxyphenyl)pyruvate + Oxygen <=> Homogentisate + CO2 (R02521, EC 1.13.11.27). Catalysed by 4-hydroxyphenylpyruvate dioxygenase: PSCI_3581.
Step 3: Homogentisate <=> 4-Maleylacetoacetate. Homogentisate + Oxygen <=> 4-Maleylacetoacetate (R02519, EC 1.13.11.5). Catalysed by homogentisate 1,2-dioxygenase: PSCI_3582.
Step 4: 4-Maleylacetoacetate <=> 4-Fumarylacetoacetate. Reaction R03181. No gene is listed for this step.
Step 5: 4-Fumarylacetoacetate <=> Acetoacetate + Fumarate. Acetoacetate + Fumarate <=> 4-Fumarylacetoacetate + H2O (R01364, EC 3.7.1.2). Catalysed by fumarylacetoacetase: PSCI_3583.

## Pantothenate biosynthesis, valine/L-aspartate => pantothenate (module M00119, partly present)
Step 1: L-Valine <=> 3-Methyl-2-oxobutanoic acid. Reaction R01214 (PSCI_0641), as in step 5 of module M00019.
Step 2: 3-Methyl-2-oxobutanoic acid <=> 2-Dehydropantoate. 5,10-Methylenetetrahydrofolate + 3-Methyl-2-oxobutanoic acid + H2O <=> Tetrahydrofolate + 2-Dehydropantoate (R01226, EC 2.1.2.11). Catalysed by 3-methyl-2-oxobutanoate hydroxymethyltransferase: panB (PSCI_0982).
Step 3: 2-Dehydropantoate <=> (R)-Pantoate. (R)-Pantoate + NADP+ <=> 2-Dehydropantoate + NADPH + H+ (R02472, EC 1.1.1.169). Catalysed by 2-dehydropantoate 2-reductase: PSCI_2884, PSCI_4845.
Step 4: New starting compound: L-Aspartate <=> beta-Alanine. Reaction R00489. No gene is listed for this step.
Step 5: (R)-Pantoate + beta-Alanine <=> Pantothenate. ATP + (R)-Pantoate + beta-Alanine <=> AMP + Diphosphate + Pantothenate (R02473, EC 6.3.2.1). Catalysed by pantoate--beta-alanine ligase: panC (PSCI_0983).

## CDP-Abe biosynthesis, Glc-1P => CDP-Abe (module M01030, partly present)
Step 1: D-Glucose 1-phosphate <=> CDP-glucose. CTP + D-Glucose 1-phosphate <=> Diphosphate + CDP-glucose (R00956, EC 2.7.7.33). Catalysed by glucose-1-phosphate cytidylyltransferase: rfbF (PSCI_3456).
Step 2: CDP-glucose <=> CDP-4-dehydro-6-deoxy-D-glucose. CDP-glucose <=> CDP-4-dehydro-6-deoxy-D-glucose + H2O (R02426, EC 4.2.1.45). Catalysed by CDP-glucose 4,6-dehydratase: rfbG (PSCI_3457).
Step 3: CDP-4-dehydro-6-deoxy-D-glucose <=> CDP-4-dehydro-3,6-dideoxy-D-glucose. CDP-4-dehydro-3,6-dideoxy-D-glucose + NAD+ + H2O <=> CDP-4-dehydro-6-deoxy-D-glucose + NADH + H+ (R03391, EC 1.17.1.1). Catalysed by CDP-4-dehydro-6-deoxyglucose reductase, E3: PSCI_1457. Alternatively: CDP-4-dehydro-3,6-dideoxy-D-glucose + NADP+ + H2O <=> CDP-4-dehydro-6-deoxy-D-glucose + NADPH + H+ (R03392, EC 1.17.1.1). Catalysed by CDP-4-dehydro-6-deoxyglucose reductase, E3: PSCI_1457.
Step 4: CDP-4-dehydro-3,6-dideoxy-D-glucose <=> CDP-abequose. Reaction R08711. No gene is listed for this step.

## C10-C20 isoprenoid biosynthesis, bacteria (module M00364, partly present)
Step 1: Dimethylallyl diphosphate + Isopentenyl diphosphate <=> Geranyl diphosphate. Dimethylallyl diphosphate + Isopentenyl diphosphate <=> Diphosphate + Geranyl diphosphate (R01658, EC 2.5.1.1). Catalysed by geranylgeranyl diphosphate synthase, type II: PSCI_1129.
Step 2: Geranyl diphosphate + Isopentenyl diphosphate <=> trans,trans-Farnesyl diphosphate. Geranyl diphosphate + Isopentenyl diphosphate <=> Diphosphate + trans,trans-Farnesyl diphosphate (R02003, EC 2.5.1.10). Catalysed by geranylgeranyl diphosphate synthase, type II: PSCI_1129.
Step 3: trans,trans-Farnesyl diphosphate + Isopentenyl diphosphate <=> Geranylgeranyl diphosphate. trans,trans-Farnesyl diphosphate + Isopentenyl diphosphate <=> Diphosphate + Geranylgeranyl diphosphate (R02061, EC 2.5.1.29). Catalysed by geranylgeranyl diphosphate synthase, type II: PSCI_1129.

## Methionine degradation (module M00035, partly present)
Step 1: L-Methionine <=> S-Adenosyl-L-methionine. Orthophosphate + Diphosphate + S-Adenosyl-L-methionine <=> ATP + L-Methionine + H2O (R00177, EC 2.5.1.6). Catalysed by S-adenosylmethionine synthetase: PSCI_2127.
Step 2: S-Adenosyl-L-methionine <=> S-Adenosyl-L-homocysteine. S-Adenosyl-L-methionine + DNA cytosine <=> S-Adenosyl-L-homocysteine + 5-Methylcytosine in DNA (R04858, EC 2.1.1.37). Catalysed by DNA (cytosine-5)-methyltransferase 1: PSCI_0453.
Step 3: S-Adenosyl-L-homocysteine <=> L-Homocysteine. S-Adenosyl-L-homocysteine + H2O <=> Adenosine + L-Homocysteine (R00192, EC 3.13.2.1). Catalysed by adenosylhomocysteinase: PSCI_2105.
Step 4: L-Serine + L-Homocysteine <=> L-Cystathionine. Reaction R01290. No gene is listed for this step.

## GABA biosynthesis, prokaryotes, putrescine => GABA (module M00136, partly present)
Step 1: Putrescine <=> gamma-L-Glutamylputrescine. Reaction R07414. No gene is listed for this step.
Step 2: gamma-L-Glutamylputrescine <=> gamma-Glutamyl-gamma-aminobutyraldehyde. gamma-L-Glutamylputrescine + H2O + Oxygen <=> gamma-Glutamyl-gamma-aminobutyraldehyde + Ammonia + Hydrogen peroxide (R07415, EC 1.4.3.-). Catalysed by gamma-glutamylputrescine oxidase: PSCI_1607, PSCI_2656, PSCI_3349, PSCI_3987.
Step 3: gamma-Glutamyl-gamma-aminobutyraldehyde <=> 4-(L-gamma-Glutamylamino)butanoate. gamma-Glutamyl-gamma-aminobutyraldehyde + NAD+ + H2O <=> 4-(L-gamma-Glutamylamino)butanoate + NADH + H+ (R07417, EC 1.2.1.99). Catalysed by 4-(gamma-glutamylamino)butanal dehydrogenase: PSCI_2497, PSCI_4179. Alternatively: gamma-Glutamyl-gamma-aminobutyraldehyde + NADP+ + H2O <=> 4-(L-gamma-Glutamylamino)butanoate + NADPH + H+ (R07418, EC 1.2.1.99). Catalysed by 4-(gamma-glutamylamino)butanal dehydrogenase: PSCI_2497, PSCI_4179.
Step 4: 4-(L-gamma-Glutamylamino)butanoate <=> 4-Aminobutanoate. Reaction R07419. No gene is listed for this step.

## C1-unit interconversion, prokaryotes (module M00140, partly present)
Step 1: Tetrahydrofolate <=> 5,10-Methylenetetrahydrofolate. Reaction R00945 (glyA, PSCI_1318, PSCI_4491), as in step 4 of module M00975.
Step 2: 5,10-Methylenetetrahydrofolate <=> 5,10-Methenyltetrahydrofolate. 5,10-Methylenetetrahydrofolate + NADP+ <=> 5,10-Methenyltetrahydrofolate + NADPH (R01220, EC 1.5.1.5). Catalysed by methylenetetrahydrofolate dehydrogenase (NADP+) / methenyltetrahydrofolate cyclohydrolase: PSCI_3588, PSCI_4493, PSCI_4658, PSCI_4793.
Step 3: 5,10-Methenyltetrahydrofolate <=> 10-Formyltetrahydrofolate. 5,10-Methenyltetrahydrofolate + H2O <=> 10-Formyltetrahydrofolate + H+ (R01655, EC 3.5.4.9). Catalysed by methylenetetrahydrofolate dehydrogenase (NADP+) / methenyltetrahydrofolate cyclohydrolase: PSCI_3588, PSCI_4493, PSCI_4658, PSCI_4793.
Step 4: 10-Formyltetrahydrofolate <=> Tetrahydrofolate. Reaction R00943. No gene is listed for this step.

## Isoleucine biosynthesis, pyruvate => 2-oxobutanoate (module M00535, partly present)
Step 1: Pyruvate <=> (R)-2-Methylmalate. Reaction R07399. No gene is listed for this step.
Step 2: (R)-2-Methylmalate <=> 2-Methylmaleate. (R)-2-Methylmalate <=> 2-Methylmaleate + H2O (R03896, EC 4.2.1.35). Catalysed by 3-isopropylmalate/(R)-2-methylmalate dehydratase large subunit: PSCI_3810; 3-isopropylmalate/(R)-2-methylmalate dehydratase small subunit: leuD.
Step 3: 2-Methylmaleate <=> D-erythro-3-Methylmalate. 2-Methylmaleate + H2O <=> D-erythro-3-Methylmalate (R03898, EC 4.2.1.35). Catalysed by 3-isopropylmalate/(R)-2-methylmalate dehydratase large subunit: PSCI_3810; 3-isopropylmalate/(R)-2-methylmalate dehydratase small subunit: leuD.
Step 4: D-erythro-3-Methylmalate <=> 2-Oxobutanoate. 2-Oxobutanoate + CO2 + NADH + H+ <=> D-erythro-3-Methylmalate + NAD+ (R00994, EC 1.1.1.85). Catalysed by 3-isopropylmalate dehydrogenase: PSCI_3813.

## Thiamine salvage pathway, HMP/HET => TMP (module M00899, partly present)
Step 1: 5-(2-Hydroxyethyl)-4-methylthiazole <=> 4-Methyl-5-(2-phosphooxyethyl)thiazole. Reaction R04448. No gene is listed for this step.
Step 2: New starting compound: 4-Amino-5-hydroxymethyl-2-methylpyrimidine <=> 4-Amino-2-methyl-5-(phosphooxymethyl)pyrimidine. ATP + 4-Amino-5-hydroxymethyl-2-methylpyrimidine <=> ADP + 4-Amino-2-methyl-5-(phosphooxymethyl)pyrimidine (R03471, EC 2.7.1.49). Catalysed by hydroxymethylpyrimidine/phosphomethylpyrimidine kinase: PSCI_2600.
Step 3: 4-Amino-2-methyl-5-(phosphooxymethyl)pyrimidine <=> 4-Amino-5-hydroxymethyl-2-methylpyrimidine diphosphate. Reaction R04509 (PSCI_2600), as in step 7 of module M00895.
Step 4: 4-Amino-5-hydroxymethyl-2-methylpyrimidine diphosphate + 4-Methyl-5-(2-phosphooxyethyl)thiazole <=> Thiamin monophosphate. 4-Amino-5-hydroxymethyl-2-methylpyrimidine diphosphate + 4-Methyl-5-(2-phosphooxyethyl)thiazole <=> Diphosphate + Thiamin monophosphate (R03223, EC 2.5.1.3). Catalysed by thiamine-phosphate pyrophosphorylase: thiE.

## GABA biosynthesis, eukaryotes, putrescine => GABA (module M00135, partly present)
Step 1: Putrescine <=> N-Acetylputrescine. Reaction R01156. No gene is listed for this step.
Step 2: N-Acetylputrescine <=> N4-Acetylaminobutanal. N-Acetylputrescine + H2O + Oxygen <=> N4-Acetylaminobutanal + Ammonia + Hydrogen peroxide (R04025, EC 1.4.3.4). Catalysed by monoamine oxidase: PSCI_1320, PSCI_3336.
Step 3: N4-Acetylaminobutanal <=> 4-Acetamidobutanoate. N4-Acetylaminobutanal + NAD+ + H2O <=> 4-Acetamidobutanoate + NADH + H+ (R05050, EC 1.2.1.3). Catalysed by aldehyde dehydrogenase (NAD+): PSCI_4611.
Step 4: 4-Acetamidobutanoate <=> 4-Aminobutanoate. Reaction R01987. No gene is listed for this step.

## Acylglycerol degradation (module M00098, partly present)
Step 1: Triacylglycerol <=> 1,2-Diacyl-sn-glycerol. Triacylglycerol + H2O <=> 1,2-Diacyl-sn-glycerol + Fatty acid (R02250, EC 3.1.1.3). Catalysed by triacylglycerol lipase: PSCI_2400.
Step 2: 1,2-Diacyl-sn-glycerol <=> 1-Acylglycerol. 1,2-Diacyl-sn-glycerol + H2O <=> 1-Acylglycerol + Fatty acid (R02687, EC 3.1.1.3). Catalysed by triacylglycerol lipase: PSCI_2400.
Step 3: 1-Acylglycerol <=> Glycerol. Reaction R01351. No gene is listed for this step.

## Galactose degradation, Leloir pathway, galactose => alpha-D-glucose-1P (module M00632, partly present)
Step 1: D-Galactose <=> alpha-D-Galactose (R10619, EC 5.1.3.3). Catalysed by aldose 1-epimerase: PSCI_2535.
Step 2: alpha-D-Galactose <=> alpha-D-Galactose 1-phosphate. Reaction R01092. No gene is listed for this step.
Step 3: alpha-D-Galactose 1-phosphate + UDP-glucose <=> UDP-alpha-D-galactose + D-Glucose 1-phosphate. Reaction R00955. No gene is listed for this step.
Step 4: UDP-alpha-D-galactose <=> UDP-glucose. UDP-glucose <=> UDP-alpha-D-galactose (R00291, EC 5.1.3.2). Catalysed by UDP-glucose 4-epimerase: PSCI_1151, PSCI_3116.

## Glycogen degradation, glycogen => glucose-6P (module M00855, partly present)
Step 1: Starch <=> D-Glucose 1-phosphate. Starch + Orthophosphate <=> Amylose + D-Glucose 1-phosphate (R02111, EC 2.4.1.1). Catalysed by glycogen phosphorylase: PSCI_2197; 4-alpha-glucanotransferase: PSCI_4369.
Step 2: D-Glucose 1-phosphate <=> D-Glucose 6-phosphate (R08639, EC 5.4.2.2). Catalysed by phosphoglucomutase: PSCI_4208; phosphomannomutase / phosphoglucomutase: PSCI_1587.

## Hydroxyproline degradation, trans-4-hydroxy-L-proline => 2-oxoglutarate (module M00948, partly present)
Step 1: Hydroxyproline <=> cis-4-Hydroxy-D-proline (R03296, EC 5.1.1.8). Catalysed by 4-hydroxyproline epimerase: prdF (PSCI_2441), PSCI_5066.
Step 2: cis-4-Hydroxy-D-proline <=> 1-Pyrroline-4-hydroxy-2-carboxylate. Reaction R11428. No gene is listed for this step.
Step 3: 1-Pyrroline-4-hydroxy-2-carboxylate <=> 2,5-Dioxopentanoate. Reaction R02280. No gene is listed for this step.
Step 4: 2,5-Dioxopentanoate <=> 2-Oxoglutarate. 2,5-Dioxopentanoate + NADP+ + H2O <=> 2-Oxoglutarate + NADPH + H+ (R00264, EC 1.2.1.26, 1.2.1.3). Catalysed by aldehyde dehydrogenase (NAD+): PSCI_4611; 2,5-dioxopentanoate dehydrogenase: PSCI_2052, PSCI_5355.

## GDP-DDmanHep biosynthesis, sedoheptulose-7P => GDP-DDmanHep (module M01028, partly present)
Step 1: Sedoheptulose 7-phosphate <=> D-glycero-alpha-D-manno-Heptose 7-phosphate (R09769, EC 5.3.1.28). Catalysed by D-sedoheptulose 7-phosphate isomerase: PSCI_2845.
Step 2: D-glycero-alpha-D-manno-Heptose 7-phosphate <=> D-glycero-alpha-D-manno-Heptose 1,7-bisphosphate. Reaction R09770. No gene is listed for this step.
Step 3: D-glycero-alpha-D-manno-Heptose 1,7-bisphosphate <=> D-glycero-alpha-D-manno-Heptose 1-phosphate. D-glycero-alpha-D-manno-Heptose 1,7-bisphosphate + H2O <=> D-glycero-alpha-D-manno-Heptose 1-phosphate + Orthophosphate (R09771, EC 3.1.3.83). Catalysed by D-glycero-D-manno-heptose 1,7-bisphosphate phosphatase: PSCI_1699.
Step 4: D-glycero-alpha-D-manno-Heptose 1-phosphate <=> GDP-D-glycero-alpha-D-manno-heptose. Reaction R09772. No gene is listed for this step.

## Further reactions
* 3-Hydroxypropionyl-CoA <=> Propenoyl-CoA. 3-Hydroxypropionyl-CoA <=> Propenoyl-CoA + H2O (R03045, EC 4.2.1.17). Catalysed by enoyl-CoA hydratase: PSCI_3561, PSCI_4286; 3-hydroxyacyl-CoA dehydrogenase / enoyl-CoA hydratase / 3-hydroxybutyryl-CoA epimerase / enoyl-CoA isomerase: fadB.
* Propenoyl-CoA <=> Propanoyl-CoA. Propanoyl-CoA + NADP+ <=> Propenoyl-CoA + NADPH + H+ (R00919, EC 1.3.1.84, 1.3.1.-). Catalysed by acryloyl-coenzyme A reductase: PSCI_5565; acrylyl-CoA reductase (NADPH): PSCI_4152.
* Propanoyl-CoA <=> (S)-Methylmalonyl-CoA. ATP + Propanoyl-CoA + HCO3- <=> ADP + Orthophosphate + (S)-Methylmalonyl-CoA (R01859, EC 6.4.1.3). Catalysed by acetyl-CoA/propionyl-CoA/long-chain acyl-CoA carboxylase, biotin carboxylase, biotin carboxyl carrier protein: PSCI_2274.
* (3S)-Citramalyl-CoA <=> Acetyl-CoA + Pyruvate (R00237, EC 4.1.3.25). Catalysed by (S)-citramalyl-CoA lyase: PSCI_4465.
* 4-Hydroxy-2-oxopentanoate <=> Pyruvate + Acetaldehyde. Acetaldehyde + Pyruvate <=> 4-Hydroxy-2-oxopentanoate (R00750, EC 4.1.3.39). Catalysed by 4-hydroxy 2-oxovalerate aldolase: xylK (PSCI_2058).
* Acetaldehyde <=> Acetyl-CoA. Acetaldehyde + CoA + NAD+ <=> Acetyl-CoA + NADH + H+ (R00228, EC 1.2.1.10). Catalysed by acetaldehyde dehydrogenase: xylQ (PSCI_2057).
* 3-Oxo-OPC8-CoA <=> OPC6-CoA. OPC6-CoA + Acetyl-CoA <=> CoA + 3-Oxo-OPC8-CoA (R07891, EC 2.3.1.16). Catalysed by acetyl-CoA acyltransferase: fadA.
* 3-Oxo-OPC6-CoA <=> OPC4-CoA. OPC4-CoA + Acetyl-CoA <=> CoA + 3-Oxo-OPC6-CoA (R07895, EC 2.3.1.16). Catalysed by acetyl-CoA acyltransferase: fadA.
* 3-Oxo-OPC4-CoA <=> (+)-7-Isojasmonic acid CoA. (+)-7-Isojasmonic acid CoA + Acetyl-CoA <=> CoA + 3-Oxo-OPC4-CoA (R07899, EC 2.3.1.16). Catalysed by acetyl-CoA acyltransferase: fadA.
* (R)-3-Hydroxybutanoyl-CoA <=> Crotonoyl-CoA. (R)-3-Hydroxybutanoyl-CoA <=> Crotonoyl-CoA + H2O (R03027, EC 4.2.1.55). Catalysed by 3-hydroxybutyryl-CoA dehydratase: PSCI_3093.
* 2-Oxoglutarate <=> L-Glutamate. L-Glutamate + NADP+ + H2O <=> 2-Oxoglutarate + Ammonia + NADPH + H+ (R00248, EC 1.4.1.13, 1.4.1.4). Catalysed by glutamate dehydrogenase (NADP+): gdhA (PSCI_1041); glutamate synthase (NADPH) large chain: gltB (PSCI_2238); glutamate synthase (NADPH) small chain: gltD (PSCI_2239).
* D-Erythrose 4-phosphate + Glycerone phosphate <=> Sedoheptulose 1,7-bisphosphate. Sedoheptulose 1,7-bisphosphate <=> Glycerone phosphate + D-Erythrose 4-phosphate (R01829, EC 4.1.2.13). Catalysed by fructose-bisphosphate aldolase, class II: PSCI_2135.
* 5'-Methylthioadenosine <=> S-Methyl-5-thio-D-ribose 1-phosphate. 5'-Methylthioadenosine + Orthophosphate <=> Adenine + S-Methyl-5-thio-D-ribose 1-phosphate (R01402, EC 2.4.2.28). Catalysed by purine-nucleoside/S-methyl-5'-thioadenosine phosphorylase / adenosine deaminase: PSCI_1003.
* S-Methyl-5-thio-D-ribose 1-phosphate <=> S-Methyl-5-thio-D-ribulose 1-phosphate (R04420, EC 5.3.1.23). Catalysed by methylthioribose-1-phosphate isomerase: mtnA (PSCI_0349).
* 1,2-Dihydroxy-5-(methylthio)pent-1-en-3-one <=> 4-Methylthio-2-oxobutanoic acid. 1,2-Dihydroxy-5-(methylthio)pent-1-en-3-one + Oxygen <=> 4-Methylthio-2-oxobutanoic acid + Formate (R07364, EC 1.13.11.54). Catalysed by 1,2-dihydroxy-3-keto-5-methylthiopentene dioxygenase: PSCI_3698.
* 4-Methylthio-2-oxobutanoic acid <=> L-Methionine. 4-Methylthio-2-oxobutanoic acid + L-Glutamate <=> L-Methionine + 2-Oxoglutarate (R07396, EC 2.6.1.57). Catalysed by aromatic-amino-acid transaminase: PSCI_1339, PSCI_3803.
* trans-Anhydromevalonate 5-phosphate <=> Isopentenyl phosphate. trans-Anhydromevalonate 5-phosphate <=> Isopentenyl phosphate + CO2 (R12895, EC 4.1.1.126). Catalysed by flavin prenyltransferase: PSCI_2516.
* Phosphoenolpyruvate <=> Pyruvate. ATP + Pyruvate <=> ADP + Phosphoenolpyruvate (R00200, EC 2.7.1.40). Catalysed by pyruvate kinase: PSCI_2929.
* 1,4-Dihydroxy-2-naphthoyl-CoA <=> 1,4-Dihydroxy-2-naphthoate. 1,4-Dihydroxy-2-naphthoyl-CoA + H2O <=> 1,4-Dihydroxy-2-naphthoate + CoA (R07262, EC 3.1.2.28). Catalysed by 1,4-dihydroxy-2-naphthoyl-CoA hydrolase: PSCI_4899.
* Hydroxypyruvate <=> D-Glycerate. D-Glycerate + NAD+ <=> Hydroxypyruvate + NADH + H+ (R01388, EC 1.1.1.29, 1.1.1.81). Catalysed by glycerate dehydrogenase: hprA (PSCI_0789), PSCI_0907; glyoxylate/hydroxypyruvate/2-ketogluconate reductase: PSCI_0743.
* D-Glycerate <=> 2-Phospho-D-glycerate. D-Glycerate + ATP <=> 2-Phospho-D-glycerate + ADP (R08572, EC 2.7.1.165). Catalysed by glycerate 2-kinase: PSCI_5211.
* 2-Phosphoglycolate <=> Glycolate. 2-Phosphoglycolate + H2O <=> Glycolate + Orthophosphate (R01334, EC 3.1.3.18). Catalysed by phosphoglycolate phosphatase: PSCI_0002, PSCI_1224, PSCI_1667.
* Glyoxylate + L-Glutamate <=> 2-Oxoglutarate + Glycine. Glycine + 2-Oxoglutarate <=> Glyoxylate + L-Glutamate (R00372, EC 2.6.1.-). Catalysed by 2-aminoadipate transaminase: PSCI_3685.
* Glyoxylate <=> Glycine. L-Alanine + Glyoxylate <=> Pyruvate + Glycine (R00369, EC 2.6.1.-). Catalysed by 2-aminoadipate transaminase: PSCI_3685.
* Hydroxypyruvate <=> D-Glycerate. D-Glycerate + NADP+ <=> Hydroxypyruvate + NADPH + H+ (R01392, EC 1.1.1.79, 1.1.1.81). Catalysed by glyoxylate/hydroxypyruvate/2-ketogluconate reductase: PSCI_0743.
* Uridine <=> alpha-D-Ribose 1-phosphate. Uridine + Orthophosphate <=> Uracil + alpha-D-Ribose 1-phosphate (R01876, EC 2.4.2.2). Catalysed by purine/pyrimidine-nucleoside phosphorylase: PSCI_3675.
* Demethylmenaquinol <=> Menaquinol. Demethylmenaquinol + S-Adenosyl-L-methionine <=> Menaquinol + S-Adenosyl-L-homocysteine (R09736, EC 2.1.1.163). Catalysed by demethylmenaquinone methyltransferase / 2-methoxy-6-polyprenyl-1,4-benzoquinol methylase: ubiE.
* p-Tolualdehyde <=> Toluate. p-Tolualdehyde + NADP+ + H2O <=> Toluate + NADPH + H+ (R05289, EC 1.2.1.28). Catalysed by benzaldehyde dehydrogenase (NAD): xylC (PSCI_4651).
* 2-Methylbenzaldehyde <=> o-Toluate. 2-Methylbenzaldehyde + NADP+ + H2O <=> o-Toluate + NADPH + H+ (R05663, EC 1.2.1.28). Catalysed by benzaldehyde dehydrogenase (NAD): xylC.
* 3-Methylbenzaldehyde <=> m-Methylbenzoate. 3-Methylbenzaldehyde + NADP+ + H2O <=> m-Methylbenzoate + NADPH + H+ (R05664, EC 1.2.1.28). Catalysed by benzaldehyde dehydrogenase (NAD): xylC.
* 3,4-Dihydroxy-L-phenylalanine <=> 4,5-seco-Dopa. 3,4-Dihydroxy-L-phenylalanine + Oxygen <=> 4,5-seco-Dopa (R08836, EC 1.13.11.-). Catalysed by 4,5-DOPA dioxygenase extradiol: PSCI_0321.
* Coproporphyrin III <=> Fe-coproporphyrin III. Fe-coproporphyrin III + 2 H+ <=> Coproporphyrin III + Fe2+ (R11329, EC 4.99.1.9). Catalysed by protoporphyrin/coproporphyrin ferrochelatase: hemH.
* Oxaloacetate <=> L-Aspartate. L-Aspartate + 2-Oxoglutarate <=> Oxaloacetate + L-Glutamate (R00355, EC 2.6.1.1). Catalysed by aspartate aminotransferase: PSCI_0119, PSCI_4456, aata3.
* Pyruvate <=> L-Alanine. L-Alanine + 2-Oxoglutarate <=> Pyruvate + L-Glutamate (R00258, EC 2.6.1.2). Catalysed by alanine-synthesizing transaminase: PSCI_0318.
* N-Acetyl-L-citrulline <=> L-Citrulline. N-Acetyl-L-citrulline + H2O <=> Acetate + L-Citrulline (R09107, EC 3.5.1.16). Catalysed by acetylornithine deacetylase: PSCI_1428.
* Anthraniloyl-CoA <=> 2-Methylquinolin-4-ol. Anthraniloyl-CoA + 2 Malonyl-CoA <=> 2-Methylquinolin-4-ol + 3 CO2 + 3 CoA (R12049, EC 2.3.1.-). Catalysed by acyl carrier protein: PSCI_2261, PSCI_2262, acpP (PSCI_4177), acpP (PSCI_5592).
* Indoleglycerol phosphate <=> Indole. Indoleglycerol phosphate <=> Indole + D-Glyceraldehyde 3-phosphate (R02340, EC 4.2.1.20). Catalysed by tryptophan synthase alpha chain: trpA; tryptophan synthase beta chain: PSCI_1677.
* Acetyl phosphate <=> Acetyl-CoA. Acetyl-CoA + Orthophosphate <=> CoA + Acetyl phosphate (R00230, EC 2.3.1.8). Catalysed by phosphate acetyltransferase: PSCI_0780.
* Acetate <=> Acetyl-CoA. ATP + Acetate + CoA <=> AMP + Diphosphate + Acetyl-CoA (R00235, EC 6.2.1.1). Catalysed by acetyl-CoA synthetase: acsA2 (PSCI_0173), acs_2 (PSCI_0985).
* 5,10-Methylenetetrahydrofolate <=> 5-Methyltetrahydrofolate. 5-Methyltetrahydrofolate + NAD+ <=> 5,10-Methylenetetrahydrofolate + NADH + H+ (R07168, EC 1.5.1.54). Catalysed by methylenetetrahydrofolate reductase (NADH): PSCI_2104, PSCI_4763.
* L-4-Hydroxyphenylglycine + L-Arginine + L-Serine <=> Nocardicin G. 5 ATP + 3 L-4-Hydroxyphenylglycine + L-Arginine + L-Serine + H2O <=> 5 AMP + 5 Diphosphate + Nocardicin G + L-4-Hydroxyphenylglycyl-L-arginine (R10880). Catalysed by MbtH protein: PSCI_2663.
* D-Glyceraldehyde 3-phosphate <=> 3-Phospho-D-glycerate. D-Glyceraldehyde 3-phosphate + NADP+ + H2O <=> 3-Phospho-D-glycerate + NADPH + H+ (R01058, EC 1.2.1.9). Catalysed by glyceraldehyde-3-phosphate dehydrogenase (NADP+): PSCI_5086.
* O-Phospho-L-serine <=> N-[(2S)-2-Amino-2-carboxyethyl]-L-glutamate. O-Phospho-L-serine + L-Glutamate <=> N-[(2S)-2-Amino-2-carboxyethyl]-L-glutamate + Orthophosphate (R11705, EC 2.5.1.140). Catalysed by N-(2-amino-2-carboxyethyl)-L-glutamate synthase: PSCI_4171.
* Thiamin monophosphate <=> Thiamine. Thiamin monophosphate + H2O <=> Thiamine + Orthophosphate (R02135, EC 3.1.3.100). Catalysed by ribosome biogenesis GTPase / thiamine phosphate phosphatase: PSCI_2354.
* 2-trans,6-trans-Farnesal <=> Farnesoic acid. 2-trans,6-trans-Farnesal + NAD+ + H2O <=> Farnesoic acid + NADH + H+ (R08146, EC 1.2.1.3). Catalysed by aldehyde dehydrogenase (NAD+): PSCI_4611.
* 3-Ureidopropionate <=> beta-Alanine. 3-Ureidopropionate + H2O <=> beta-Alanine + CO2 + Ammonia (R00905, EC 3.5.1.6). Catalysed by beta-ureidopropionase / N-carbamoyl-L-amino-acid hydrolase: PSCI_4602.
* (R)-3-Ureidoisobutyrate <=> (R)-3-Amino-2-methylpropanoate. (R)-3-Ureidoisobutyrate + H2O <=> (R)-3-Amino-2-methylpropanoate + CO2 + Ammonia (R04666, EC 3.5.1.6). Catalysed by beta-ureidopropionase / N-carbamoyl-L-amino-acid hydrolase: PSCI_4602.
* Urate <=> 5-Hydroxyisourate. Urate + NADH + H+ + Oxygen <=> 5-Hydroxyisourate + NAD+ + H2O (R09514, EC 1.14.13.113). Catalysed by FAD-dependent urate hydroxylase: PSCI_0902.
* L-Threonine <=> 2-Oxobutanoate. L-Threonine <=> 2-Oxobutanoate + Ammonia (R00996, EC 4.3.1.19). Catalysed by threonine dehydratase: PSCI_1970, ilvA1.
* 7,8-Dihydroneopterin 3'-triphosphate <=> 6-Pyruvoyltetrahydropterin. 7,8-Dihydroneopterin 3'-triphosphate <=> 6-Pyruvoyltetrahydropterin + Triphosphate (R04286, EC 4.2.3.12). Catalysed by 6-pyruvoyltetrahydropterin/6-carboxytetrahydropterin synthase: PSCI_5442.
* Ammonia <=> L-Glutamine. ATP + L-Glutamate + Ammonia <=> ADP + Orthophosphate + L-Glutamine (R00253, EC 6.3.1.2). Catalysed by glutamine synthetase: PSCI_2042, PSCI_2043, PSCI_2157, PSCI_2654, PSCI_3433, PSCI_4790.
